Biosynthesis of cofactors - Lysobacter soli (part 2 of 2)
KEGG pathway lsol01240
Organism: Lysobacter soli (Prokaryotes > Bacteria > other Gammaproteobacteria > Lysobacter)
The steps and any description are KEGG's general ones. This genome's genes are matched to them by orthology.

## Lipoic acid biosynthesis, plants and bacteria, octanoyl-ACP => dihydrolipoyl-E2/H (module M00881, complete in this genome)
Step 2: [Lipoyl-carrier protein E2]-N6-octanoyl-L-lysine => Enzyme N6-(dihydrolipoyl)lysine. [Lipoyl-carrier protein E2]-N6-octanoyl-L-lysine + [Fe-S] cluster scaffold protein carrying a [4Fe-4S]2+ cluster + 2 S-Adenosyl-L-methionine + 2 Reduced [2Fe-2S] ferredoxin + 8 H+ <=> Enzyme N6-(dihydrolipoyl)lysine + [Fe-S] cluster scaffold protein + 2 Hydrogen sulfide + 4 Fe2+ + 2 L-Methionine + 2 5'-Deoxyadenosine + 2 Oxidized [2Fe-2S] ferredoxin (R12423, EC 2.8.1.8). Catalysed by lipoyl synthase: lipA (GOY17_02280).
Step 3: From the substrate of step 1: Octanoyl-[acp] => [Glycine cleavage system H]-N6-octanoyl-L-lysine. Octanoyl-[acp] + Glycine cleavage system H <=> [Glycine cleavage system H]-N6-octanoyl-L-lysine + Acyl-carrier protein (R12428, EC 2.3.1.181). Catalysed by lipoyl(octanoyl) transferase: lipB.
Step 4: [Glycine cleavage system H]-N6-octanoyl-L-lysine => Dihydrolipoylprotein. [Glycine cleavage system H]-N6-octanoyl-L-lysine + [Fe-S] cluster scaffold protein carrying a [4Fe-4S]2+ cluster + 2 S-Adenosyl-L-methionine + 2 Reduced [2Fe-2S] ferredoxin + 8 H+ <=> Dihydrolipoylprotein + [Fe-S] cluster scaffold protein + 2 Hydrogen sulfide + 4 Fe2+ + 2 L-Methionine + 2 5'-Deoxyadenosine + 2 Oxidized [2Fe-2S] ferredoxin (R12424, EC 2.8.1.8). Catalysed by lipoyl synthase: lipA.

## Glutathione biosynthesis, glutamate => glutathione (module M00118, complete in this genome)
Step 1: L-Glutamate => gamma-L-Glutamyl-L-cysteine. ATP + L-Glutamate + L-Cysteine <=> ADP + Orthophosphate + gamma-L-Glutamyl-L-cysteine (R00894, EC 6.3.2.2). Catalysed by glutamate---cysteine ligase: GOY17_17485.
Step 2: gamma-L-Glutamyl-L-cysteine => Glutathione. ATP + gamma-L-Glutamyl-L-cysteine + Glycine <=> ADP + Orthophosphate + Glutathione (R00497, EC 6.3.2.3). Catalysed by glutathione synthase: gshB (GOY17_04330).

## Ubiquinone biosynthesis, prokaryotes, chorismate (+ polyprenyl-PP) => ubiquinol (module M00117, partly present)
Step 1: Chorismate <=> 4-Hydroxybenzoate. 4-Hydroxybenzoate + Pyruvate <=> Chorismate (R01302, EC 4.1.3.40). Catalysed by chorismate lyase / 3-hydroxybenzoate synthase: GOY17_01120.
Step 2: 4-Hydroxybenzoate + all-trans-Polyprenyl diphosphate => 4-Hydroxy-3-polyprenylbenzoate. all-trans-Polyprenyl diphosphate + 4-Hydroxybenzoate <=> 4-Hydroxy-3-polyprenylbenzoate + Diphosphate (R05000, EC 2.5.1.39). Catalysed by 4-hydroxybenzoate polyprenyltransferase: GOY17_00365.
Step 3: 4-Hydroxy-3-polyprenylbenzoate => 2-Polyprenylphenol. 2-Polyprenylphenol + CO2 <=> 4-Hydroxy-3-polyprenylbenzoate (R04985, EC 4.1.1.98). Catalysed by 4-hydroxy-3-polyprenylbenzoate decarboxylase: GOY17_09480.
Step 4: 2-Polyprenylphenol => 2-Polyprenyl-6-hydroxyphenol. Reaction R08768. No gene is listed for this step.
Step 5: 2-Polyprenyl-6-hydroxyphenol => 2-Polyprenyl-6-methoxyphenol. 2-Polyprenyl-6-hydroxyphenol + S-Adenosyl-L-methionine <=> 2-Polyprenyl-6-methoxyphenol + S-Adenosyl-L-homocysteine (R08769, EC 2.1.1.222). Catalysed by 2-polyprenyl-6-hydroxyphenyl methylase / 3-demethylubiquinone-9 3-methyltransferase: ubiG (GOY17_12250).
Step 6: 2-Polyprenyl-6-methoxyphenol => 2-Methoxy-6-all-trans-polyprenyl-1,4-benzoquinol. 2-Polyprenyl-6-methoxyphenol + Oxygen <=> 2-Methoxy-6-all-trans-polyprenyl-1,4-benzoquinol + H2O (R12658, EC 1.14.13.-). Catalysed by 2-octaprenyl-6-methoxyphenol hydroxylase: ubiH (GOY17_04565).
Step 7: 2-Methoxy-6-all-trans-polyprenyl-1,4-benzoquinol => 5-Methoxy-2-methyl-3-(all-trans-polyprenyl)benzene-1,4-diol. S-Adenosyl-L-methionine + 2-Methoxy-6-all-trans-polyprenyl-1,4-benzoquinol <=> S-Adenosyl-L-homocysteine + 5-Methoxy-2-methyl-3-(all-trans-polyprenyl)benzene-1,4-diol (R09737, EC 2.1.1.201). Catalysed by demethylmenaquinone methyltransferase / 2-methoxy-6-polyprenyl-1,4-benzoquinol methylase: ubiE (GOY17_02195).
Step 8: 5-Methoxy-2-methyl-3-(all-trans-polyprenyl)benzene-1,4-diol => 3-Demethylubiquinol. 5-Methoxy-2-methyl-3-(all-trans-polyprenyl)benzene-1,4-diol + Reduced acceptor + Oxygen <=> 3-Demethylubiquinol + Acceptor + H2O (R12067, EC 1.14.99.60). Catalysed by 3-demethoxyubiquinol 3-hydroxylase: GOY17_04570; 3-demethoxyubiquinol 3-hydroxylase: coq7 (GOY17_03350), GOY17_11800.
Step 9: 3-Demethylubiquinol => Ubiquinol. S-Adenosyl-L-methionine + 3-Demethylubiquinol <=> S-Adenosyl-L-homocysteine + Ubiquinol (R12657, EC 2.1.1.64). Catalysed by 2-polyprenyl-6-hydroxyphenyl methylase / 3-demethylubiquinone-9 3-methyltransferase: ubiG.

## Ubiquinone biosynthesis, O2-independent, prokaryotes, chorismate (+ polyprenyl-PP) => ubiquinol (module M00989, partly present)
Step 1: Chorismate <=> 4-Hydroxybenzoate. Reaction R01302 (GOY17_01120), as in step 1 of module M00117.
Step 2: 4-Hydroxybenzoate + all-trans-Polyprenyl diphosphate => 4-Hydroxy-3-polyprenylbenzoate. Reaction R05000 (GOY17_00365), as in step 2 of module M00117.
Step 3: 4-Hydroxy-3-polyprenylbenzoate => 2-Polyprenylphenol. Reaction R04985 (GOY17_09480), as in step 3 of module M00117.
Step 4: 2-Polyprenylphenol => 2-Polyprenyl-6-hydroxyphenol. 2-Polyprenylphenol + Prephenate + Acceptor <=> 2-Polyprenyl-6-hydroxyphenol + Phenylpyruvate + CO2 + Reduced acceptor (R13439, EC 1.97.1.15). Catalysed by 2-(all-trans-polyprenyl)phenol 6-hydroxylase (prephenate) UbiU: GOY17_09485; 2-(all-trans-polyprenyl)phenol 6-hydroxylase (prephenate) UbiV: GOY17_09490.
Step 5: 2-Polyprenyl-6-hydroxyphenol => 2-Polyprenyl-6-methoxyphenol. Reaction R08769 (ubiG), as in step 5 of module M00117.
Step 6: 2-Polyprenyl-6-methoxyphenol => 2-Methoxy-6-all-trans-polyprenyl-1,4-benzoquinol. 2-Polyprenyl-6-methoxyphenol + Prephenate + Acceptor <=> 2-Methoxy-6-all-trans-polyprenyl-1,4-benzoquinol + Phenylpyruvate + CO2 + Reduced acceptor (R13440, EC 1.97.1.15). Catalysed by 2-(all-trans-polyprenyl)phenol 6-hydroxylase (prephenate) UbiU: GOY17_09485; 2-(all-trans-polyprenyl)phenol 6-hydroxylase (prephenate) UbiV: GOY17_09490.
Step 7: 2-Methoxy-6-all-trans-polyprenyl-1,4-benzoquinol => 5-Methoxy-2-methyl-3-(all-trans-polyprenyl)benzene-1,4-diol. Reaction R09737 (ubiE), as in step 7 of module M00117.
Step 8: 5-Methoxy-2-methyl-3-(all-trans-polyprenyl)benzene-1,4-diol => 3-Demethylubiquinol. 5-Methoxy-2-methyl-3-(all-trans-polyprenyl)benzene-1,4-diol + Prephenate + Acceptor <=> 3-Demethylubiquinol + Phenylpyruvate + CO2 + Reduced acceptor (R13441, EC 1.97.1.15). Catalysed by 2-(all-trans-polyprenyl)phenol 6-hydroxylase (prephenate) UbiU: GOY17_09485; 2-(all-trans-polyprenyl)phenol 6-hydroxylase (prephenate) UbiV: GOY17_09490.
Step 9: 3-Demethylubiquinol => Ubiquinol. Reaction R12657 (ubiG), as in step 9 of module M00117.

## NAD biosynthesis, tryptophan => quinolinate => NAD (module M00912, partly present)
Step 1: L-Tryptophan => L-Formylkynurenine. L-Tryptophan + Oxygen <=> L-Formylkynurenine (R00678, EC 1.13.11.11). Catalysed by tryptophan 2,3-dioxygenase: GOY17_03185.
Step 2: L-Formylkynurenine => L-Kynurenine. Reaction R01959. No gene is listed for this step.
Step 3: L-Kynurenine => 3-Hydroxy-L-kynurenine. L-Kynurenine + Oxygen + NADPH + H+ <=> 3-Hydroxy-L-kynurenine + NADP+ + H2O (R01960, EC 1.14.13.9). Catalysed by kynurenine 3-monooxygenase: GOY17_11495.
Step 4: 3-Hydroxy-L-kynurenine => 3-Hydroxyanthranilate. 3-Hydroxy-L-kynurenine + H2O <=> 3-Hydroxyanthranilate + L-Alanine (R02668, EC 3.7.1.3). Catalysed by kynureninase: kynU (GOY17_11490).
Step 5: 3-Hydroxyanthranilate => 2-Amino-3-carboxymuconate semialdehyde. 3-Hydroxyanthranilate + Oxygen <=> 2-Amino-3-carboxymuconate semialdehyde (R02665, EC 1.13.11.6). Catalysed by 3-hydroxyanthranilate 3,4-dioxygenase: GOY17_11475.
Step 6: 2-Amino-3-carboxymuconate semialdehyde => Quinolinate. Quinolinate + H2O <=> 2-Amino-3-carboxymuconate semialdehyde (R04293). Non-enzymatic.
Step 7: Quinolinate => Nicotinate D-ribonucleotide. Reaction R03348 (nadC), as in step 3 of module M00115.
Step 8: Nicotinate D-ribonucleotide => Deamino-NAD+. Reaction R03005 (nadD), as in step 4 of module M00115.
Step 9: Deamino-NAD+ => NAD+. Reaction R00257 (GOY17_03995), as in step 5 of module M00115.

## De novo pyrimidine biosynthesis, glutamine (+ PRPP) => UMP (module M00051, partly present)
Step 1: L-Glutamine => Carbamoyl phosphate. 2 ATP + L-Glutamine + HCO3- + H2O <=> 2 ADP + Orthophosphate + L-Glutamate + Carbamoyl phosphate (R00575, EC 6.3.5.5). Catalysed by carbamoyl-phosphate synthase large subunit: carB (GOY17_10560); carbamoyl-phosphate synthase small subunit: carA (GOY17_10570).
Step 2: Carbamoyl phosphate => N-Carbamoyl-L-aspartate. Carbamoyl phosphate + L-Aspartate <=> Orthophosphate + N-Carbamoyl-L-aspartate (R01397, EC 2.1.3.2). Catalysed by aspartate carbamoyltransferase catalytic subunit: GOY17_14730.
Step 3: N-Carbamoyl-L-aspartate => (S)-Dihydroorotate. (S)-Dihydroorotate + H2O <=> N-Carbamoyl-L-aspartate (R01993, EC 3.5.2.3). Catalysed by dihydroorotase: GOY17_12220.
Step 4: (S)-Dihydroorotate => Orotate. (S)-Dihydroorotate + Quinone <=> Orotate + Hydroquinone (R01868, EC 1.3.5.2). Catalysed by dihydroorotate dehydrogenase: GOY17_12385.
Step 5: Orotate + 5-Phospho-alpha-D-ribose 1-diphosphate => Orotidine 5'-phosphate. Orotidine 5'-phosphate + Diphosphate <=> Orotate + 5-Phospho-alpha-D-ribose 1-diphosphate (R01870, EC 2.4.2.10). Catalysed by orotate phosphoribosyltransferase: pyrE (GOY17_17865).
Step 6: Orotidine 5'-phosphate => UMP. Orotidine 5'-phosphate <=> UMP + CO2 (R00965, EC 4.1.1.23). Catalysed by orotidine-5'-phosphate decarboxylase: pyrF (GOY17_03750).

## Thiamine biosynthesis, prokaryotes, AIR (+ DXP/tyrosine) => TMP/TPP (module M00127, partly present)
Step 1: Sulfur-carrier protein => Adenylyl-[sulfur-carrier protein]. Reaction R07459. No gene is listed for this step.
Step 2: Adenylyl-[sulfur-carrier protein] => Thiocarboxy-[sulfur-carrier protein]. Reaction R07461. No gene is listed for this step.
Step 3: New starting compound: L-Tyrosine => Iminoglycine. Reaction R10246. No gene is listed for this step.
Step 4: 1-Deoxy-D-xylulose 5-phosphate + Iminoglycine + Thiocarboxy-[sulfur-carrier protein] => 2-[(2R,5Z)-2-Carboxy-4-methylthiazol-5(2H)-ylidene]ethyl phosphate. 1-Deoxy-D-xylulose 5-phosphate + Iminoglycine + Thiocarboxy-[sulfur-carrier protein] <=> 2-[(2R,5Z)-2-Carboxy-4-methylthiazol-5(2H)-ylidene]ethyl phosphate + Sulfur-carrier protein + 2 H2O (R10247, EC 2.8.1.10). Catalysed by thiazole synthase: GOY17_15255.
Step 5: 2-[(2R,5Z)-2-Carboxy-4-methylthiazol-5(2H)-ylidene]ethyl phosphate => 2-(2-Carboxy-4-methylthiazol-5-yl)ethyl phosphate. Reaction R09977. No gene is listed for this step.
Step 6: New starting compound: Aminoimidazole ribotide => 4-Amino-2-methyl-5-(phosphooxymethyl)pyrimidine. Aminoimidazole ribotide + S-Adenosyl-L-methionine <=> 4-Amino-2-methyl-5-(phosphooxymethyl)pyrimidine + 5'-Deoxyadenosine + L-Methionine + Formate + CO (R03472, EC 4.1.99.17). Catalysed by phosphomethylpyrimidine synthase: thiC (GOY17_16225).
Step 7: 4-Amino-2-methyl-5-(phosphooxymethyl)pyrimidine => 4-Amino-5-hydroxymethyl-2-methylpyrimidine diphosphate. ATP + 4-Amino-2-methyl-5-(phosphooxymethyl)pyrimidine <=> ADP + 4-Amino-5-hydroxymethyl-2-methylpyrimidine diphosphate (R04509, EC 2.7.4.7). Catalysed by hydroxymethylpyrimidine/phosphomethylpyrimidine kinase: thiD (GOY17_06765).
Step 8: 4-Amino-5-hydroxymethyl-2-methylpyrimidine diphosphate + 2-(2-Carboxy-4-methylthiazol-5-yl)ethyl phosphate => Thiamin monophosphate. 4-Amino-5-hydroxymethyl-2-methylpyrimidine diphosphate + 2-(2-Carboxy-4-methylthiazol-5-yl)ethyl phosphate <=> Thiamin monophosphate + Diphosphate + CO2 (R10712, EC 2.5.1.3). Catalysed by thiamine-phosphate pyrophosphorylase: GOY17_16105.
Step 9: Thiamin monophosphate => Thiamin diphosphate. ATP + Thiamin monophosphate <=> ADP + Thiamin diphosphate (R00617, EC 2.7.4.16). Catalysed by thiamine-monophosphate kinase: thiL (GOY17_03805).

## Pyridoxal phosphate biosynthesis, erythrose-4P => pyridoxal-P (module M00124, partly present)
Step 1: D-Erythrose 4-phosphate <=> 4-Phospho-D-erythronate. Reaction R01825. No gene is listed for this step.
Step 2: 4-Phospho-D-erythronate <=> 2-Oxo-3-hydroxy-4-phosphobutanoate. Reaction R04210. No gene is listed for this step.
Step 3: 2-Oxo-3-hydroxy-4-phosphobutanoate <=> O-Phospho-4-hydroxy-L-threonine. O-Phospho-4-hydroxy-L-threonine + 2-Oxoglutarate <=> 2-Oxo-3-hydroxy-4-phosphobutanoate + L-Glutamate (R05085, EC 2.6.1.52). Catalysed by phosphoserine aminotransferase: serC (GOY17_11045).
Step 4: O-Phospho-4-hydroxy-L-threonine => 2-Amino-3-oxo-4-phosphonooxybutyrate. O-Phospho-4-hydroxy-L-threonine + NAD+ <=> 2-Amino-3-oxo-4-phosphonooxybutyrate + NADH + H+ (R05681, EC 1.1.1.262). Catalysed by 4-hydroxythreonine-4-phosphate dehydrogenase: pdxA (GOY17_04530).
Step 5: 2-Amino-3-oxo-4-phosphonooxybutyrate => 3-Amino-2-oxopropyl phosphate. 2-Amino-3-oxo-4-phosphonooxybutyrate <=> 3-Amino-2-oxopropyl phosphate + CO2 (R07406, EC 1.1.1.262). Catalysed by 4-hydroxythreonine-4-phosphate dehydrogenase: pdxA.
Step 6: 3-Amino-2-oxopropyl phosphate => Pyridoxine phosphate. 3-Amino-2-oxopropyl phosphate + 1-Deoxy-D-xylulose 5-phosphate <=> Pyridoxine phosphate + Orthophosphate + 2 H2O (R05838, EC 2.6.99.2). Catalysed by pyridoxine 5-phosphate synthase: GOY17_00060.
Step 7: Pyridoxine phosphate => Pyridoxal phosphate. Pyridoxine phosphate + Oxygen <=> Hydrogen peroxide + Pyridoxal phosphate (R00278, EC 1.4.3.5). Catalysed by pyridoxamine 5'-phosphate oxidase: pdxH (GOY17_14800).

## C1-unit interconversion, prokaryotes (module M00140, partly present)
Step 1: Tetrahydrofolate => 5,10-Methylenetetrahydrofolate. 5,10-Methylenetetrahydrofolate + Glycine + H2O <=> Tetrahydrofolate + L-Serine (R00945, EC 2.1.2.1). Catalysed by glycine hydroxymethyltransferase: GOY17_03765.
Step 2: 5,10-Methylenetetrahydrofolate <=> 5,10-Methenyltetrahydrofolate. 5,10-Methylenetetrahydrofolate + NADP+ <=> 5,10-Methenyltetrahydrofolate + NADPH (R01220, EC 1.5.1.5). Catalysed by methylenetetrahydrofolate dehydrogenase (NADP+) / methenyltetrahydrofolate cyclohydrolase: folD (GOY17_08225).
Step 3: 5,10-Methenyltetrahydrofolate <=> 10-Formyltetrahydrofolate. 5,10-Methenyltetrahydrofolate + H2O <=> 10-Formyltetrahydrofolate + H+ (R01655, EC 3.5.4.9). Catalysed by methylenetetrahydrofolate dehydrogenase (NADP+) / methenyltetrahydrofolate cyclohydrolase: folD.
Step 4: 10-Formyltetrahydrofolate => Tetrahydrofolate. Reaction R00943. No gene is listed for this step.

## Coenzyme A biosynthesis, pantothenate => CoA (module M00120, partly present)
Step 1: Pantothenate => D-4'-Phosphopantothenate. ATP + Pantothenate <=> ADP + D-4'-Phosphopantothenate (R03018, EC 2.7.1.33). Catalysed by type III pantothenate kinase: GOY17_03095.
Step 2: D-4'-Phosphopantothenate => (R)-4'-Phosphopantothenoyl-L-cysteine. Reaction R04230 or R04231. No gene is listed for this step.
Step 3: (R)-4'-Phosphopantothenoyl-L-cysteine => Pantetheine 4'-phosphate. Reaction R03269. No gene is listed for this step.
Step 4: Pantetheine 4'-phosphate => Dephospho-CoA. ATP + Pantetheine 4'-phosphate <=> Diphosphate + Dephospho-CoA (R03035, EC 2.7.7.3). Catalysed by pantetheine-phosphate adenylyltransferase: coaD (GOY17_13805).
Step 5: Dephospho-CoA => CoA. ATP + Dephospho-CoA <=> ADP + CoA (R00130, EC 2.7.1.24). Catalysed by dephospho-CoA kinase: GOY17_03945.

## Further reactions
* Cobyrinate => Cob(II)yrinate a,c diamide. Cobyrinate + 2 L-Glutamine + 2 ATP + 2 H2O <=> Cob(II)yrinate a,c diamide + 2 L-Glutamate + 2 ADP + 2 Orthophosphate (R05815, EC 6.3.5.11). Catalysed by cobyrinic acid a,c-diamide synthase: GOY17_04070.
* 1,4-Dihydroxy-2-naphthoyl-CoA => 1,4-Dihydroxy-2-naphthoate. 1,4-Dihydroxy-2-naphthoyl-CoA + H2O <=> 1,4-Dihydroxy-2-naphthoate + CoA (R07262, EC 3.1.2.28). Catalysed by 1,4-dihydroxy-2-naphthoyl-CoA hydrolase: GOY17_00735.
* Hydrogenobyrinate => Hydrogenobyrinate a,c diamide. Hydrogenobyrinate + 2 L-Glutamine + 2 ATP + 2 H2O <=> Hydrogenobyrinate a,c diamide + 2 Orthophosphate + 2 L-Glutamate + 2 ADP (R05224, EC 6.3.5.9). Catalysed by cobyrinic acid a,c-diamide synthase: GOY17_04070.
* Demethylmenaquinol => Menaquinol. Demethylmenaquinol + S-Adenosyl-L-methionine <=> Menaquinol + S-Adenosyl-L-homocysteine (R09736, EC 2.1.1.163). Catalysed by demethylmenaquinone methyltransferase / 2-methoxy-6-polyprenyl-1,4-benzoquinol methylase: ubiE.
* Coproporphyrin III => Fe-coproporphyrin III. Fe-coproporphyrin III + 2 H+ <=> Coproporphyrin III + Fe2+ (R11329, EC 4.99.1.9). Catalysed by protoporphyrin/coproporphyrin ferrochelatase: GOY17_00525.
* D-Glucose 1-phosphate => UDP-glucose. UTP + D-Glucose 1-phosphate <=> Diphosphate + UDP-glucose (R00289, EC 2.7.7.9). Catalysed by UTP--glucose-1-phosphate uridylyltransferase: galU (GOY17_08130).
* UDP-glucose => UDP-glucuronate. UDP-glucose + H2O + 2 NAD+ <=> UDP-glucuronate + 2 NADH + 2 H+ (R00286, EC 1.1.1.22). Catalysed by UDPglucose 6-dehydrogenase: GOY17_07810.
* L-Gulonate => L-Gulono-1,4-lactone. L-Gulono-1,4-lactone + H2O <=> L-Gulonate (R02933, EC 3.1.1.17). Catalysed by gluconolactonase: GOY17_02765.
* Thiamin monophosphate => Thiamine. Thiamin monophosphate + H2O <=> Thiamine + Orthophosphate (R02135, EC 3.1.3.1). Catalysed by alkaline phosphatase: GOY17_05495.
* 8-Amino-7-(carboxyamino)nonanoate => Dethiobiotin. 8-Amino-7-(carboxyamino)nonanoate + ATP <=> Dethiobiotin + ADP + Orthophosphate (R12934, EC 6.3.3.3). Catalysed by dethiobiotin synthetase: bioD.
* 4-Amino-4-deoxychorismate => 4-Aminobenzoate. 4-Amino-4-deoxychorismate <=> 4-Aminobenzoate + Pyruvate (R05553, EC 4.1.3.38). Catalysed by 4-amino-4-deoxychorismate lyase: pabC (GOY17_12600).
* Phylloquinone => Phylloquinol. Phylloquinone + NADH + H+ <=> Phylloquinol + NAD+ (R03816, EC 1.6.5.2). Catalysed by NAD(P)H dehydrogenase (quinone): wrbA (GOY17_04765).
* Heme => Heme O. Heme + H2O + trans,trans-Farnesyl diphosphate <=> Heme O + Diphosphate (R07411, EC 2.5.1.141). Catalysed by heme o synthase: GOY17_17685.
* Heme O => Heme A. Heme O + H2O + 2 Acceptor <=> Heme A + 2 Reduced acceptor (R07412, EC 1.17.99.9). Catalysed by heme a synthase: GOY17_17690.
* GTP => 7,8-Dihydroneopterin 3'-triphosphate. GTP + H2O <=> 7,8-Dihydroneopterin 3'-triphosphate + Formate (R00424, EC 3.5.4.16). Catalysed by GTP cyclohydrolase IA: folE; GTP cyclohydrolase IB: GOY17_12235.
* 7,8-Dihydroneopterin 3'-triphosphate => 6-Pyruvoyltetrahydropterin. 7,8-Dihydroneopterin 3'-triphosphate <=> 6-Pyruvoyltetrahydropterin + Triphosphate (R04286, EC 4.2.3.12). Catalysed by 6-pyruvoyltetrahydropterin/6-carboxytetrahydropterin synthase: queD (GOY17_16660).
* 4-Methyl-5-(2-phosphooxyethyl)thiazole + 4-Amino-5-hydroxymethyl-2-methylpyrimidine diphosphate => Thiamin monophosphate. 4-Amino-5-hydroxymethyl-2-methylpyrimidine diphosphate + 4-Methyl-5-(2-phosphooxyethyl)thiazole <=> Diphosphate + Thiamin monophosphate (R03223, EC 2.5.1.3). Catalysed by thiamine-phosphate pyrophosphorylase: GOY17_16105.
* Menaquinone => Menaquinol. Menaquinone + H+ + NADH <=> Menaquinol + NAD+ (R02964, EC 1.6.5.2). Catalysed by NAD(P)H dehydrogenase (quinone): wrbA.
* NAD+ => NADP+. ATP + NAD+ <=> ADP + NADP+ (R00104, EC 2.7.1.23). Catalysed by NAD+ kinase: GOY17_07855.
* Dihydrofolate <=> Folate. Dihydrofolate + NAD+ <=> Folate + NADH + H+ (R02235, EC 1.5.1.3). Catalysed by dihydrofolate reductase: GOY17_04510.
* Folate => Tetrahydrofolate. Tetrahydrofolate + 2 NAD+ <=> Folate + 2 NADH + 2 H+ (R00937, EC 1.5.1.3). Catalysed by dihydrofolate reductase: GOY17_04510.
* Tetrahydrofolate <=> THF-L-glutamate. ATP + Tetrahydrofolate + L-Glutamate <=> ADP + Orthophosphate + THF-L-glutamate (R00942, EC 6.3.2.17). Catalysed by dihydrofolate synthase / folylpolyglutamate synthase: folC.
* Folate => Tetrahydrofolate. Tetrahydrofolate + 2 NADP+ <=> Folate + 2 NADPH + 2 H+ (R00940, EC 1.5.1.3). Catalysed by dihydrofolate reductase: GOY17_04510.
* Dihydrofolate <=> Folate. Dihydrofolate + NADP+ <=> Folate + NADPH + H+ (R02236, EC 1.5.1.3). Catalysed by dihydrofolate reductase: GOY17_04510.
* UDP-glucuronate <=> UDP-D-galacturonate (R01385, EC 5.1.3.6). Catalysed by UDP-glucuronate 4-epimerase: GOY17_00955, GOY17_06640.
* 4-Amino-5-hydroxymethyl-2-methylpyrimidine => 4-Amino-2-methyl-5-(phosphooxymethyl)pyrimidine. ATP + 4-Amino-5-hydroxymethyl-2-methylpyrimidine <=> ADP + 4-Amino-2-methyl-5-(phosphooxymethyl)pyrimidine (R03471, EC 2.7.1.49). Catalysed by hydroxymethylpyrimidine/phosphomethylpyrimidine kinase: thiD.
* Enzyme N6-(dihydrolipoyl)lysine <=> Enzyme N6-(lipoyl)lysine. Enzyme N6-(dihydrolipoyl)lysine + NAD+ <=> Enzyme N6-(lipoyl)lysine + NADH + H+ (R07618, EC 1.8.1.4). Catalysed by dihydrolipoyl dehydrogenase: lpdA (GOY17_07725), lpdA (GOY17_16970).
* L-Methionine => S-Adenosyl-L-methionine. Orthophosphate + Diphosphate + S-Adenosyl-L-methionine <=> ATP + L-Methionine + H2O (R00177, EC 2.5.1.6). Catalysed by S-adenosylmethionine synthetase: GOY17_15190.
* Cob(I)alamin => Cobamide coenzyme. ATP + Cob(I)alamin <=> Triphosphate + Cobamide coenzyme (R01492, EC 2.5.1.17). Catalysed by cob(I)alamin adenosyltransferase: GOY17_04555; cob(I)alamin adenosyltransferase: cobO.
* Biopterin => Tetrahydrobiopterin. Tetrahydrobiopterin + 2 NADP+ <=> Biopterin + 2 NADPH + 2 H+ (R01812, EC 1.5.1.33). Catalysed by pteridine reductase: GOY17_17625.
* 3-(4-Hydroxyphenyl)pyruvate => Homogentisate. 3-(4-Hydroxyphenyl)pyruvate + Oxygen <=> Homogentisate + CO2 (R02521, EC 1.13.11.27). Catalysed by 4-hydroxyphenylpyruvate dioxygenase: hppD (GOY17_03205).
* Biopterin => 7,8-Dihydrobiopterin. 7,8-Dihydrobiopterin + NADP+ <=> Biopterin + NADPH + H+ (R12644, EC 1.5.1.33). Catalysed by pteridine reductase: GOY17_17625.
* 7,8-Dihydrobiopterin => Tetrahydrobiopterin. Tetrahydrobiopterin + NADP+ <=> 7,8-Dihydrobiopterin + NADPH + H+ (R11765, EC 1.5.1.3, 1.5.1.33). Catalysed by dihydrofolate reductase: GOY17_04510; pteridine reductase: GOY17_17625.
* THF-polyglutamate <=> THF-polyglutamate. ATP + THF-polyglutamate(n) + L-Glutamate <=> ADP + Orthophosphate + THF-polyglutamate(n+1) (R04241, EC 6.3.2.17). Catalysed by dihydrofolate synthase / folylpolyglutamate synthase: folC.

## Other genes on the map
* GOY17_09505: hypothetical protein [K24843]

## Modules complete in this genome
* Riboflavin biosynthesis, plants and bacteria, GTP => riboflavin/FMN/FAD (M00125)
* Tetrahydrofolate biosynthesis, GTP => THF (M00126)
* Adenine ribonucleotide biosynthesis, IMP => ADP,ATP (M00049)
* Pyrimidine ribonucleotide biosynthesis, UMP => UDP/UTP,CDP/CTP (M00052)
* NAD biosynthesis, aspartate => quinolinate => NAD (M00115)
* Glutathione biosynthesis, glutamate => glutathione (M00118)
* Pantothenate biosynthesis, valine/L-aspartate => pantothenate (M00119)
* Heme biosynthesis, plants and bacteria, glutamate => heme (M00121)
* Cobalamin biosynthesis, cobyrinate a,c-diamide => cobalamin (M00122)
* Biotin biosynthesis, pimeloyl-ACP/CoA => biotin (M00123)
* Pimeloyl-ACP biosynthesis, BioC-BioH pathway, malonyl-ACP => pimeloyl-ACP (M00572)
* Siroheme biosynthesis, glutamyl-tRNA => siroheme (M00846)
* Lipoic acid biosynthesis, plants and bacteria, octanoyl-ACP => dihydrolipoyl-E2/H (M00881)
* Molybdenum cofactor biosynthesis, GTP => molybdenum cofactor (M00880)
